# Phosphatidylethanolamine Biosynthesis PE(20:1(11Z)/20:1(11Z)) (SMP0071584, PW072600)

Organism: Mus musculus
Category: Metabolic

## Summary
Phosphatidylethanolamines (PE) are a class of phospholipids that incorporate a phosphoric acid headgroup into a diacylglycerol backbone. They are the second most abundant phospholipid in eukaryotic cell membranes, and contrary to phosphatidylcholine, it is concentrated with phosphatidylserine in the cell membrane's inner leaflet. In the visualization, all enzymes that are dark green in colour are membrane-localized. The first pathway synthesizes phosphatidylethanolamine from ethanolamine via the Kennedy pathway. First, the cytosol-localized enzyme choline/ethanolamine kinase catalyzes the conversion of choline into phosphocholine. Second, choline-phosphate cytidylyltransferase, localized to the endoplasmic reticulum membrane, catalyzes the conversion of phosphocholine to CDP-choline. Last, choline/ethanolaminephosphotransferase catalyzes phosphatidylcholine biosynthesis from CDP-choline. It requires either magnesium or manganese ions as cofactors. Phosphatidylethanolamine is also synthesized from phosphatidylserine at the mitochondrial inner membrane by phosphatidylserine decarboxylase. Phosphatidylserine, itself, is synthesized using a base-exchange reaction with phosphatidylcholine. This reaction is catalyzed by phosphatidylserine synthase which is located in the endoplasmic reticulum membrane.

## Reactions and transport
1. PC(20:1(11Z)/20:1(11Z)) + L-Serine => Choline + PS(20:1(11Z)/20:1(11Z)); catalysed by Phosphatidylserine synthase 1 (Ptdss1); EC 2.7.8.-
2. Transport: PS(20:1(11Z)/20:1(11Z)) [Endoplasmic Reticulum Membrane] => PS(20:1(11Z)/20:1(11Z)) [Mitochondrial Inner Membrane]
3. PS(20:1(11Z)/20:1(11Z)) => PE(20:1(11Z)/20:1(11Z)) + Carbon dioxide; catalysed by Phosphatidylserine decarboxylase proenzyme, mitochondrial (Pisd)
4. Transport: PE(20:1(11Z)/20:1(11Z)) [Endoplasmic Reticulum Membrane] => PE(20:1(11Z)/20:1(11Z)) [Mitochondrial Inner Membrane]
5. Ethanolamine + Adenosine triphosphate => Adenosine diphosphate + Hydrogen Ion + O-Phosphoethanolamine; catalysed by Choline kinase alpha (Chka); EC 2.7.1.82
6. Cytidine triphosphate + O-Phosphoethanolamine => CDP-Ethanolamine + Pyrophosphate; catalysed by Ethanolamine-phosphate cytidylyltransferase (Pcyt2); EC 2.7.7.14
7. CDP-Ethanolamine + DG(20:1(11Z)/20:1(11Z)/0:0) => Cytidine monophosphate + PE(20:1(11Z)/20:1(11Z)); catalysed by Choline/ethanolaminephosphotransferase 1 (Cept1)

## Linked pathways
Phosphatidylcholine Biosynthesis via PC(20:1(11Z)/20:1(11Z))

## Proteins
Phosphatidylserine synthase 1 (Ptdss1, Q99LH2); Ethanolamine-phosphate cytidylyltransferase (Pcyt2, Q922E4); Choline kinase alpha (Chka, O54804); Choline/ethanolaminephosphotransferase 1 (Cept1, Q8BGS7); Phosphatidylserine decarboxylase proenzyme, mitochondrial (Pisd, Q8BSF4)

## Metabolites
Adenosine diphosphate; Adenosine triphosphate; CDP-Ethanolamine; Carbon dioxide; Choline; Cytidine monophosphate; Cytidine triphosphate; DG(20:1(11Z)/20:1(11Z)/0:0); Ethanolamine; Hydrogen Ion; L-Serine; O-Phosphoethanolamine; PC(20:1(11Z)/20:1(11Z)); PE(20:1(11Z)/20:1(11Z)); PS(20:1(11Z)/20:1(11Z)); Pyrophosphate